Fatty Acid Degradation in Limosilactobacillus reuteri subsp. rodentium
Subsystem of Lactobacillus reuteri 100-23 (Tjmoutinho/Lactobacillus), a genome-scale metabolic model of Limosilactobacillus reuteri subsp. rodentium. It holds 3 reactions and 6 genes.
The model file names no subsystems; reactions are grouped by the subsystem or pathway that their identifiers have in BiGG, VMH, KEGG or MetaCyc, so a group may be only a fragment of its pathway.

- NAD + (S)-3-Hydroxybutyryl-CoA <=> NADH + H+ + Acetoacetyl-CoA in the cytosol. (S)-3-Hydroxybutanoyl-CoA:NAD+ oxidoreductase (EC 1.1.1.211, 1.1.1.35), encoded by 349123_._13_._peg_._1979 or 349123_._13_._peg_._1979.
- 2 Acetyl-CoA <=> CoA + Acetoacetyl-CoA in the cytosol. Acetyl-CoA:acetyl-CoA C-acetyltransferase (EC 2.3.1.9), encoded by 349123_._13_._peg_._1940 or 349123_._13_._peg_._1940.
- NAD + 1-Alcohol <=> NADH + H+ + RCHO in the cytosol. primary_alcohol:NAD+ oxidoreductase (EC 1.1.1.1, 1.1.1.71), encoded by 349123_._13_._peg_._1430 or 349123_._13_._peg_._1468 or 349123_._13_._peg_._1550 or 349123_._13_._peg_._373.